GCA_030284685.1 (dienerlab/2026_strain_course): L-phenylalanine biosynthesis I
Organism: an organism or community that the file does not name
14 reactions and 3 genes.

- H+ + Pretyrosine → H2O + CO2 + L-Phenylalanine in the cytosol. L-arogenate hydro-lyase (decarboxylating; L-phenylalanine-forming) (EC 4.2.1.51), encoded by JASUZV010000015_1_13.
- 2-Oxoglutarate + L-Phenylalanine ⇌ L-Glutamate + Phenylpyruvate in the cytosol. L-Phenylalanine:2-oxoglutarate aminotransferase (EC 2.6.1.1, 2.6.1.57, 2.6.1.27), encoded by JASUZV010000001_1_57 or JASUZV010000017_1_5.
- 2-Oxoglutarate + L-Aspartate ⇌ L-Glutamate + Oxaloacetate in the cytosol. L-Aspartate:2-oxoglutarate aminotransferase (EC 2.6.1.1, 2.6.1.57, 2.6.1.27), encoded by JASUZV010000001_1_57 or JASUZV010000017_1_5.
- 2-Oxoglutarate + L-Tryptophan ⇌ L-Glutamate + Indolepyruvate in the cytosol. L-Tryptophan:2-oxoglutarate aminotransferase (EC 2.6.1.1, 2.6.1.57, 2.6.1.27), encoded by JASUZV010000001_1_57 or JASUZV010000017_1_5.
- 2-Oxoglutarate + L-Tyrosine ⇌ L-Glutamate + p-hydroxyphenylpyruvate in the cytosol. L-Tyrosine:2-oxoglutarate aminotransferase (EC 2.6.1.1, 2.6.1.57, 2.6.1.27), encoded by JASUZV010000001_1_57 or JASUZV010000017_1_5.
- 2-Oxoglutarate + L-Cysteine ⇌ L-Glutamate + Mercaptopyruvate in the cytosol. L-Cysteine:2-oxoglutarate aminotransferase (EC 2.6.1.1, 2.6.1.57, 2.6.1.27), encoded by JASUZV010000001_1_57 or JASUZV010000017_1_5.
- 2-Oxoglutarate + L-Cysteate ⇌ L-Glutamate + 3-Sulfopyruvate in the cytosol. L-Cysteate:2-oxoglutarate aminotransferase (EC 2.6.1.1, 2.6.1.57, 2.6.1.27), encoded by JASUZV010000001_1_57 or JASUZV010000017_1_5.
- 2-Oxoglutarate + 3-Sulfinoalanine ⇌ L-Glutamate + 3-Sulfinopyruvate in the cytosol. 3-Sulfino-L-alanine:2-oxoglutarate aminotransferase (EC 2.6.1.1, 2.6.1.57, 2.6.1.27), encoded by JASUZV010000001_1_57 or JASUZV010000017_1_5.
- 2-Oxoglutarate + 5-Hydroxy-L-tryptophan ⇌ L-Glutamate + 5-Hydroxyindolepyruvate in the cytosol. 5-Hydroxy-L-tryptophan:2-oxoglutarate aminotransferase (EC 2.6.1.1, 2.6.1.57, 2.6.1.27), encoded by JASUZV010000001_1_57 or JASUZV010000017_1_5.
- L-Glutamate + 4-methylthio 2-oxobutyrate ⇌ L-Methionine + 2-Oxoglutarate in the cytosol. 2-keto-4-methylthiobutyrate transamination (EC 2.6.1.1, 2.6.1.57, 2.6.1.27), encoded by JASUZV010000001_1_57 or JASUZV010000017_1_5.
- 2-Oxoglutarate + (2S,4R)-2-amino-4-hydroxypentanedioate ⇌ L-Glutamate + (2R)-2-hydroxy-4-oxopentanedioate in the cytosol. L-erythro-4-Hydroxyglutamate:2-oxoglutarate aminotransferase (EC 2.6.1.1, 2.6.1.57, 2.6.1.27), encoded by JASUZV010000001_1_57 or JASUZV010000017_1_5.
- Oxaloacetate + Pretyrosine ⇌ L-Aspartate + Prephenate in the cytosol. L-arogenate:2-oxoglutarate aminotransferase (EC 2.6.1.1, 2.6.1.57, 2.6.1.27), encoded by JASUZV010000001_1_57 or JASUZV010000017_1_5.
- H+ + Prephenate → H2O + CO2 + Phenylpyruvate in the cytosol. prephenate hydro-lyase (decarboxylating; phenylpyruvate-forming) (EC 4.2.1.51), encoded by JASUZV010000015_1_13.
- Chorismate → Prephenate in the cytosol. Chorismate pyruvatemutase (EC 5.4.99.5), encoded by JASUZV010000015_1_13.

Genes: JASUZV010000001_1_57, JASUZV010000017_1_5, JASUZV010000015_1_13